One subsystem of 1075106.4 (emmamglass/ProbioticsAndWomensHealth), a genome-scale metabolic model of Bifidobacterium animalis subsp. lactis BLC1: 4 reactions and 5 genes.
The model file names no subsystems; reactions are grouped by the subsystem or pathway that their identifiers have in BiGG, VMH, KEGG or MetaCyc, so a group may be only a fragment of its pathway.
Identifiers like bbb:BIF_00693 are KEGG genes, often of other species, which seem to stand in for this genome's matching genes.

- Propionate + ATP <-> Propionyl phosphate + ADP in the cytosol. ATP:propanoate phosphotransferase (EC 2.7.2.1, 2.7.2.15), encoded by bbb:BIF_00693.
- Phosphate + Propionyl-CoA <-> CoA + Propionyl phosphate in the cytosol. PTAALT-RXN (EC 2.3.1.-, 2.3.1.222, 2.3.1.8), encoded by bla:BLA_1484.
- 2-Hydroxybutyrate + NAD <-> NADH + H+ + 2-Oxobutyrate in the cytosol. 2-Hydroxybutyrate:NAD+ oxidoreductase (EC 1.1.1.27), encoded by bla:BLA_0305 or blc:Balac_1214.
- CoA + 2-Oxobutyrate <-> Formate + Propionyl-CoA in the cytosol. 2-Oxobutanoate formate lyase (EC 2.3.1.-, 2.3.1.54), encoded by bla:BLA_0967.

Subsystem: Propanoate metabolism